AGORA2 Escherichia coli KTE34: Geraniol degradation
Organism: Escherichia coli KTE34
4 reactions and 8 genes.

1. geranyl-diphosphate diphosphate-lyase [(3R)-linalool-forming] (GDPDPL)
   Geranyl diphosphate + H2O <=> (3R)-Linalool + Diphosphate  (cytosol)
   Genes: WP_000424181.1 or WEY_RS10235

2. geranial:NAD+ oxidoreductase (GRNLOR)
   H2O + NAD+ + trans-Citral <=> Geranic acid + 2 H+ + NADH  (cytosol)
   Genes: WEY_RS03080 or WP_000799956.1

3. 3-hydroxy-5-methylhex-4-enoyl-CoA:NAD+ oxidoreductase (HMHOR)
   3-Hydroxy-5-methylhex-4-enoyl-CoA + NAD+ <=> 5-Methyl-3-oxo-4-hexenoyl-CoA + H+ + NADH  (cytosol)
   Genes: WEY_RS00790 or WEY_RS08510

4. 3-hydroxy-3-(4-methylpent-3-en-1-yl)glutaryl-CoA acetate-lyase (HMPGCOAAL)
   3-Hydroxy-3-(4-methylpent-3-en-1-yl)glutaryl-CoA <=> 7-Methyl-3-oxo-6-octenoyl-CoA + Acetate  (cytosol)
   Genes: WP_000224714.1 or WEY_RS04070

Genes: WP_000424181.1, WEY_RS10235, WEY_RS03080, WP_000799956.1, WEY_RS00790, WEY_RS08510, WP_000224714.1, WEY_RS04070